B_thetaiotaomicron_VPI5482 (cumbof/muODE): L-isoleucine biosynthesis V
Organism: an organism or community that the file does not name
6 reactions and 2 genes.

1. Acetate:CoA ligase (AMP-forming), EC 6.2.1.1
   ATP + CoA + Acetate -> H+ + AMP + PPi + Acetyl-CoA  (cytosol)
   Genes: NC_004663_1_3855

2. ATP:acetate adenylyltransferase, EC 6.2.1.1
   ATP + Acetate -> PPi + Acetyl adenylate  (cytosol)
   Genes: NC_004663_1_3855

3. acetyl adenylate:CoA acetyltransferase, EC 6.2.1.1
   CoA + Acetyl adenylate -> H+ + AMP + Acetyl-CoA  (cytosol)
   Genes: NC_004663_1_3855

4. L-Leucine:2-oxoglutarate aminotransferase, EC 2.6.1.42
   2-Oxoglutarate + L-Leucine <-> L-Glutamate + 4MOP  (cytosol)
   Genes: NC_004663_1_3994

5. L-Valine:2-oxoglutarate aminotransferase, EC 2.6.1.42
   2-Oxoglutarate + L-Valine <-> L-Glutamate + 3-Methyl-2-oxobutanoate  (cytosol)
   Genes: NC_004663_1_3994

6. L-Isoleucine:2-oxoglutarate aminotransferase, EC 2.6.1.42
   2-Oxoglutarate + L-Isoleucine <-> L-Glutamate + 3MOP  (cytosol)
   Genes: NC_004663_1_3994